451.12 (emmamglass/PATHGENN): Reactions with no subsystem
Organism: Legionella micdadei
99 reactions and 145 genes.
The model names genes by KEGG entries, such as bthl:BG87_117. These are probably homologs, not this organism's own genes.

- 4 Cytochrome c2+ + O2 + 4 H+ <-> 4 Cytochrome c3+ + 2 H2O in the cytosol. Cytochrome C Oxidase (EC 1.7.2.1, 1.9.3.1), encoded by bthl:BG87_117 or tmc:LMI_0103 or hhy:Halhy_4875 or tmc:LMI_0100 or rhj:HZY79_01585 or tmc:LMI_0101.
- Selenomethionine + H2O + ATP <-> Se-Adenosylselenomethionine + Phosphate + PPi + H+ in the cytosol. Atp:L-Selenomethione S-Adenosyltransferase (EC 2.5.1.6), encoded by tmc:LMI_2656.
- Se-Adenosylselenohomocysteine + H2O <-> Selenohomocysteine + Adenosine in the cytosol. Se-Adenosylselenohomocysteine hydrolase (EC 3.3.1.1), encoded by tmc:LMI_2655 or tmc:LMI_0908.
- 2-Glyceride + H2O <-> Carboxylic acid + Glycerol + H+ in the cytosol. 2-Acylglycerol Acylhydrolase (EC 3.1.1.23), encoded by mhc:MARHY3335 or sok:D0B54_05340.
- Monocarboxylic acid amide + H2O <-> NH3 + Carboxylic acid in the cytosol. Monocarboxylic acid amide amidohydrolase (EC 3.5.1.4), encoded by vei:Veis_0353 or lagg:B0E33_10030 or tmc:LMI_0163.
- Cobalt-precorrin 6B + 2 S-Adenosyl-L-methionine <-> Cobalt-precorrin 8 + CO2 + 2 S-Adenosyl-homocysteine + H+ in the cytosol. precorrin-6Y C5,15-methyltransferase (decarboxylating) (EC 2.1.1.132), encoded by eav:EH197_13965.
- tRNA containing 5-aminomethyl-2-thiouridine + S-Adenosyl-L-methionine <-> tRNA containing 5-methylaminomethyl-2-thiouridylate + S-Adenosyl-homocysteine + H+ in the cytosol. S-adenosyl-L-methionine:tRNA 5-methylaminomethyl-2-thiouridinemethyltransferase (EC 2.1.1.61), encoded by tmc:LMI_1507.
- Methanol + H2O2 -> Formaldehyde + 2 H2O in the cytosol. Methanol Hydrogen Peroxide Oxidoreductase (EC 1.11.1.21, 1.11.1.6, 1.11.1.7), encoded by rsa:RSal33209_0845 or tmc:LMI_2265 or mfz:AOB57_009725.
- Vitamin K + NADH + H+ <-> Reduced Vitamin K + NAD in the cytosol. NADH:(quinone-acceptor) oxidoreductase (EC 1.6.5.2), encoded by dat:HRM2_16600 or esj:SJ05684_b55300 or tmc:LMI_0388 or tmc:LMI_0583 or tmc:LMI_0013.
- Citrate <-> Isocitrate in the cytosol. Aconitate Hydratase, Glyoxysome (EC 4.2.1.3), encoded by tmc:LMI_1871 or tmc:LMI_1562.
- 5beta-Cholestane-3alpha,7alpha,26-triol + NAD <-> 3alpha,7alpha-Dihydroxy-5beta-cholestan-26-al + NADH + H+ in the cytosol. rxn03282 (EC 1.1.1.1), encoded by lil:LA_0325 or sca:SCA_2269 or reh:H16_B1699.
- H2O + NAD + 3alpha,7alpha-Dihydroxy-5beta-cholestan-26-al <-> 3alpha,7alpha-Dihydroxy-5beta-cholestanate + NADH + 2 H+ in the cytosol. 3alpha,7alpha-Dihydroxy-5beta-cholestan-26-al:NAD+ oxidoreductase (EC 1.2.1.3), encoded by tmc:LMI_1553.
- ATP + D-Fructose <-> D-fructose-6-phosphate + ADP + H+ in the cytosol. Fructokinase (EC 2.7.1.1, 2.7.1.4), encoded by bme:BMEI1779.
- Xylitol + O2 -> Xylose + H2O2 in the cytosol. xylitol:oxygen oxidoreductase (EC 1.1.3.41), encoded by strf:ASR50_28020.
- Acyl-[acyl-carrier protein] + NADP <-> trans-2,3-Dehydroacyl-[acyl-carrier protein] + NADPH + H+ in the cytosol. 1.3.1.10-RXN (EC 1.3.1.104, 1.3.1.39), encoded by tmc:LMI_0465 or tmc:LMI_2296 or tmc:LMI_2619.
- Purine + Ribose 1-phosphate -> Nebularine + Phosphate in the cytosol. Purine-Nucleoside:Phosphate Ribosyltransferase (EC 2.4.2.1), encoded by olo:ADJ70_08330.
- N-Acetylmuramoyl-Ala + H2O <-> N-Acetyl-D-muramoate + L-Alanine in the cytosol. N-Acetylmuramoyl-Ala amidohydrolase (EC 3.5.1.28), encoded by btf:YBT020_06015 or strr:EKD16_20605 or tmc:LMI_2803 or dni:HX89_04425 or thet:F1847_00260 or ssr:SALIVB_1124 or syi:SB49_04235 or pei:H9L10_09515.
- 0.5 L-Alanine + 0.25 L-Arginine + 0.5 L-Asparagine + 0.5 L-Aspartate + 0.05 L-Cysteine + 0.25 L-Glutamine + 0.5 L-Glutamate + 0.5 Glycine + 0.05 L-Histidine + 0.5 L-Isoleucine + 0.5 L-Leucine + 0.5 L-Lysine + 0.25 L-Methionine + 0.5 L-Phenylalanine + 0.25 L-Proline + 0.5 L-Serine + 0.5 L-Threonine + 0.05 L-Tryptophan + 0.25 L-Tyrosine + 0.5 L-Valine + H2O + 20 ATP -> Protein biosynthesis + 20 ADP + 20 Phosphate in the cytosol. Protein biosynthesis, no gene assigned.
- 0.4 Protein biosynthesis + 0.15 RNA transcription + 0.05 DNA replication + 0.05 Lipid + 0.2 Cofactor Pool + 20 H2O + 20 ATP -> Biomass + 20 ADP + 20 Phosphate in the cytosol. Biomass Reaction, no gene assigned.
- 2 GTP <-> cdiGMP + 2 PPi + 2 H+ in the cytosol. Pled (EC 2.7.7.65), encoded by sua:Saut_1873 or pbh:AAW51_0027 or gen:GM3709_169 or rev:HUE57_12615 or cvc:BKX93_14985 or anb:ANA_C11942 or tjr:TherJR_1765 or oac:Oscil6304_3421 or mbu:Mbur_2108 or sesp:BN6_44170 or maqu:Maq22A_c01810 or mhor:MSHOH_2111 or pod:PODO_20005 or rbe:RBE_0973 or mdh:AYM39_22340 or chiz:HQ393_13125 or sfu:Sfum_3257 or dov:DSCO28_27300 or gba:J421_2715 or wri:WRi_002100 or ges:VT84_33995 or nde:NIDE0390.
- H2O + cdiGMP <-> 5'-Phosphoguanylyl(3'->5')guanosine + H+ in the cytosol. Phosphodiesterase (Misleading) (EC 3.1.4.52), encoded by kna:B0W47_00965 or eun:UMNK88_pEnt24.
- L-2-Amino-4-(hydroxymethylphosphinyl)butanoate + Acetyl-CoA <-> N-Acetylphinothricin + CoA + H+ in the cytosol. acetyl-CoA:phosphinothricin N-acetyltransferase (EC 2.3.1.183), encoded by ag:CAA35093.
- ATP + N-Acetyl-beta-D-glucosamine <-> 2-acetamido-2-deoxy-1-O-phosphonato-alpha-D-glucopyranose + ADP + H+ in the cytosol. ATP:N-acetyl-D-glucosamine 1-phosphotransferase (EC 2.7.1.162), encoded by aak:AA2016_0761 or tmc:LMI_2871.
- O-Acetyl-L-serine + H2S2O3 + trdrd <-> Sulfite + Acetate + H+ + L-Cysteine + trdox in the cytosol. O3-Acetyl-L-serine acetate-lyase (adding hydrogen sulfide) (EC 2.5.1.47, 2.5.1.49), encoded by pfla:Pflav_073950 or tmc:LMI_3045 or tmc:LMI_1359.
- Malonate + H+ + Acetyl-ACP <-> Acetate + Malonyl-acyl-carrierprotein- in the cytosol. acetyl-[acyl-carrier-protein]: malonateS-[acyl-carrier-protein]transferase (EC 2.3.1.187), encoded by tmc:LMI_1326.
- 16 NADPH + 15 H+ + Acetoacetyl-ACP + 7 Malonyl-acyl-carrierprotein- -> Octadecanoyl-ACP + 8 H2O + 16 NADP + 7 CO2 + 7 ACP in the cytosol. Fatty Acid Biosynthesis (N-C18:0), no gene assigned.
- 1-octadecanoyl-sn-glycerol 3-phosphate + 2 H+ + Octadecanoyl-ACP -> 1,2-dioctadecanoyl-sn-glycerol 3-phosphate + ACP in the cytosol. 1-octadecanoyl-sn-glycerol 3-phosphate O-acyltransferase (n-C18:0) (EC 2.3.1.51), no gene assigned.
- CTP + 1,2-dioctadecanoyl-sn-glycerol 3-phosphate -> PPi + H+ + CDP-1,2-dioctadecanoylglycerol in the cytosol. CDP-diacylglycerol synthetase (n-C18:0) (EC 2.7.7.41), no gene assigned.
- CDP-1,2-dioctadecanoylglycerol + Glycerol-3-phosphate -> CMP + Phosphatidylglycerophosphate dioctadecanoyl in the cytosol. Phosphatidylglycerol synthase (n-C18:0) (EC 2.7.8.5), no gene assigned.
- Phosphatidylglycerophosphate dioctadecanoyl + H2O -> Phosphatidylglycerol dioctadecanoyl + Phosphate + H+ in the cytosol. phosphatidylglycerol phosphate phosphatase (n-C18:0) (EC 3.1.3.27), no gene assigned.
- 0.005 Phosphatidylglycerophosphate ditetradecanoyl + 0.005 Phosphatidylglycerophosphate dihexadecanoyl + 0.005 Phosphatidylglycerol dioctadecanoyl + 0.005 Diglucosyl-1,2 dipalmitoylglycerol + 0.005 Diglucosyl-1,2 dimyristoylglycerol + 0.005 Monoglucosyl-1,2 dipalmitoylglycerol + 0.005 Monoglucosyl-1,2 dimyristoylglycerol -> Lipid in the cytosol. Lipid composition, no gene assigned.
- H+ + Glycerol-3-phosphate + Octadecanoyl-ACP -> ACP + 1-octadecanoyl-sn-glycerol 3-phosphate in the cytosol. glycerol-3-phosphate acyltransferase (C18:0) (EC 2.3.1.15), no gene assigned.
- 3 H2O + NADP + H2S <-> NADPH + 5 H+ + Sulfite in the cytosol. Hydrogen Sulfide Nadp Oxidoreductase, encoded by fra:Francci3_4498 or gme:Gmet_3430.
- O2 + L-Phenylalanine + Tetrahydrobiopterin -> L-Tyrosine + 4a-Hydroxytetrahydrobiopterin in the cytosol. L-Phenylalanine,Tetrahydrobiopterin:Oxygen Oxidoreductase(4-Hydroxylating) (EC 1.14.16.1), encoded by tmc:LMI_2483.
- 4a-Hydroxytetrahydrobiopterin <-> Dihydrobiopterin + H2O in the cytosol. 4a-hydroxytetrahydrobiopterin hydro-lyase (EC 4.2.1.96), encoded by tmc:LMI_2326.
- 2-Hydroxyethyl-ThPP + Pyruvate <-> TPP + (2S)-2-hydroxy-2-methyl-3-oxobutanoate in the cytosol. (S)-2-Acetolactate pyruvate-lyase (carboxylating) (EC 2.2.1.6), encoded by tmc:LMI_2907 or tmc:LMI_3114 or rub:GBA63_11955.
- 2-Oxobutyrate + 2-Hydroxyethyl-ThPP <-> 2-Aceto-2-hydroxybutanoate + TPP in the cytosol. (S)-2-Aceto-2-hydroxybutanoate pyruvate-lyase (carboxylating) (EC 2.2.1.6), encoded by tmc:LMI_2907 or tmc:LMI_3114 or rub:GBA63_11955.
- Pyruvate + 2-Hydroxyethyl-ThPP <-> TPP + ALCTT in the cytosol. 2-Acetolactate pyruvate-lyase (carboxylating) (EC 2.2.1.6), encoded by tmc:LMI_2907 or tmc:LMI_3114 or rub:GBA63_11955.
- 2 Reducedferredoxin + 2 H+ <-> 2 Oxidizedferredoxin + H2 in the cytosol. (FeFe)-hydrogenase (EC 1.12.7.2, 1.12.99.-), encoded by barc:AOA65_1904 or mka:MK0267 or thg:TCELL_1277 or barc:AOA65_1722 or emi:Emin_1130.
- CO2 + H+ + Succinyl-CoA + Reducedferredoxin <-> CoA + 2-Oxoglutarate + Oxidizedferredoxin in the cytosol. 2-oxoglutarate synthase (EC 1.2.7.3), encoded by tmc:LMI_1212 or tmc:LMI_1213.
- Adenosine 3-5-bisphosphate + H2O -> Phosphate + AMP in the cytosol. 3'(2'),5'-BISPHOSPHATE-NUCLEOTIDASE-RXN (EC 3.1.3.7), encoded by dat:HRM2_10850 or tmc:LMI_1783 or kst:KSMBR1_2007.
- Adenylylselenate + ATP <-> 3'-Phosphoadenylylselenate + ADP + H+ in the cytosol. ATP:adenylylsulfate 3'-phosphotransferase (EC 2.7.1.25), encoded by nio:NITINOP_1277 or brk:CWS35_01960 or rpc:RPC_4017.
- kdo2-lipid a + Undecaprenyl phosphate alpha-L-Ara4N <-> alpha-Kdo-(2->4)-alpha-Kdo-(2->6)-[4-P-L-Ara4N]-lipid A + (2Z,6Z,10Z,14Z,18Z,22Z,26Z,30Z,34E,38E)-3,7,11,15,19,23,27,31,35,39,43-undecamethyltetratetraconta-2,6,10,14,18,22,26,30,34,38,42-undecaen-1-yl phosphate in the cytosol. 4-amino-4-deoxy-alpha-L-arabinopyranosyl ditrans,octacis-undecaprenyl phosphate:KDO2-lipid A 4-amino-4-deoxy-alpha-L-arabinopyranosyltransferase (EC 2.4.2.43), encoded by glo:Glov_3271 or alm:AO498_13515.
- Lipid IV(A) + Undecaprenyl phosphate alpha-L-Ara4N <-> Lipid IIA + (2Z,6Z,10Z,14Z,18Z,22Z,26Z,30Z,34E,38E)-3,7,11,15,19,23,27,31,35,39,43-undecamethyltetratetraconta-2,6,10,14,18,22,26,30,34,38,42-undecaen-1-yl phosphate in the cytosol. Undecaprenyl Phosphate-Alpha-L-Ara4N Transferase (EC 2.4.2.43), encoded by glo:Glov_3271 or alm:AO498_13515.
- kdo2-lipid iva + Undecaprenyl phosphate alpha-L-Ara4N <-> 4'-alpha-L-Ara4N-alpha-KDO-(2->4)-alpha-KDO-(2->6)-lipid IVA + (2Z,6Z,10Z,14Z,18Z,22Z,26Z,30Z,34E,38E)-3,7,11,15,19,23,27,31,35,39,43-undecamethyltetratetraconta-2,6,10,14,18,22,26,30,34,38,42-undecaen-1-yl phosphate in the cytosol. Undecaprenyl Phosphate-Alpha-L-Ara4N Transferase (EC 2.4.2.43), encoded by glo:Glov_3271 or alm:AO498_13515.
- tRNA uridine + C15812 + ATP <-> tRNA containing s2U + C15811 + PPi + AMP in the cytosol. [enzyme]-S-sulfanylcysteine:tRNA-uridine sulfurtransferase(ATP-hydrolysing) (EC 2.8.1.4), encoded by tmc:LMI_1739 or fph:Fphi_1863 or tmc:LMI_2680.
- dTDPglucose <-> dTDP-galactose in the cytosol. dTDPglucose 4-epimerase (EC 5.1.3.2), encoded by tmc:LMI_1076 or aaj:BOQ57_14805 or ceu:A7L45_16770 or vne:CFK40_07075 or mtu:Rv0806c or tmc:LMI_1074 or mtho:MOTHE_c06240 or drm:Dred_1895.
- Plastoquinol-9 + 2 Oxidized plastocyanin <-> Plastoquinone A + 2 Reduced plastocyanin + 2 H+ in the cytosol. Plastoquinol:oxidized-plastocyanin oxidoreductase (EC 1.10.9.1), encoded by ccur:IAR63_08595.
- Plastoquinol-1 + 2 Oxidized plastocyanin <-> Plastoquinone-1 + 2 H+ + 2 Reduced plastocyanin in the cytosol. Plastoquinol:oxidized-plastocyanin oxidoreductase (EC 1.10.9.1), encoded by ccur:IAR63_08595.
- 1,3-Bisphospho-D-glycerate + H2O -> Phosphate + H+ + 3-Phosphoglycerate in the cytosol. Acylphosphatase (EC 3.6.1.7), encoded by tmc:LMI_1031 or pecq:AD017_30410.
- tRNA with a 3' cytidine + CTP <-> tRNA with a 3' CC + PPi + H+ in the cytosol. CTP:tRNA cytidylyltransferase (EC 2.7.7.72), encoded by bae:BATR1942_09090 or taci:TDSAC_1224 or tbd:Tbd_2360 or tmc:LMI_2856.
- tRNA with a 3' CC + ATP <-> tRNA with a 3' CCA end + PPi + H+ in the cytosol. ATP:tRNA adenylyltransferase (EC 2.7.7.72), encoded by bae:BATR1942_09090 or taci:TDSAC_1224 or tbd:Tbd_2360 or tmc:LMI_2856.
- NAD + Dihydrolipoamide <-> NADH + H+ + Lipoamide in the cytosol. Dihydrolipoamide Dehydrogenase (EC 1.8.1.4), encoded by tmc:LMI_1824 or talb:FTW19_03295 or bha:BH1825.
- Lipoamide + Pyruvate + H+ -> CO2 + S-Acetyldihydrolipoamide in the cytosol. PYRUVATEDECARB-RXN (EC 1.2.4.1), encoded by tmc:LMI_1478 or tmc:LMI_1826 or tmc:LMI_1479.
- H+ + 3-Methyl-2-oxobutanoate + Lipoamide -> S-(2-Methylpropionyl)-dihydrolipoamide + CO2 in the cytosol. 3-Methyl-2-Oxobutanoate:Lipoamide Oxidoreductase(Decarboxylating And Acceptor-2-Methylpropanoylating) (EC 1.2.4.4), encoded by tmc:LMI_0355 or nba:CUN60_05185.
- 2-Oxo-3-methylvalerate + H+ + Lipoamide <-> S-(2-Methylbutanoyl)-dihydrolipoamide + CO2 in the cytosol. 2-oxoisovalerate dehydrogenase, putative / 3-methyl-2-oxobutanoate dehydrogenase, putative / branched-chain alpha-keto acid dehydrogenase E1 alpha subunit, putative (EC 1.2.4.4), encoded by tmc:LMI_0355 or nba:CUN60_05185.
- tRNA containing cnm5s2U + H2O + O2 <-> tRNA containing 5-aminomethyl-2-thiouridine + H2O2 + Glyoxalate in the cytosol. tRNA containing 5-carboxymethylaminomethyl-2-thiouridine:oxygenoxidoreductase (EC 1.5.3.-), encoded by tmc:LMI_1507.
- 15-cis-Phytoene + 2 Plastoquinone <-> (6E,10Z,12E,14E,16Z,18E,20E,22Z,26E)-2,6,10,14,19,23,27,31-octamethyldotriaconta-2,6,10,12,14,16,18,20,22,26,30-undecaene + 2 Plastoquinol in the cytosol. 15-cis-phytoene:plastoquinone oxidoreductase (EC 1.3.5.5), encoded by ote:Oter_4135.
- 15-cis-Phytoene -> 9,9'-Di-cis-zeta-carotene + 4 H+ in the cytosol. R07510 (EC 1.14.99.-), encoded by ote:Oter_4135.
- H2O + NAD + UDP-glucose -> NADH + 4 H+ + UDPglucuronate in the cytosol. Udp Glucose Nad 6 Oxidoreductase, encoded by tmc:LMI_1168.
- N-Acetyl-beta-D-galactosaminyl-(1->4)-beta-D- glucuronosylproteoglycan + UDPglucuronate <-> beta-D-Glucuronosyl-(1->3)-N-acetyl-beta-D-galactosaminyl-(1->4)- beta-D-glucuronosylproteoglycan + UDP in the cytosol. Alpha-D-Glucuronate:N-Acetyl-Beta-D-Galactosaminyl-(1->4)-Beta-D-Glucuronosyl-Proteoglycan 3-Beta-Glucuronosyltransferase (EC 2.4.1.226), encoded by this:HZT40_01820.
- 3 Quinolinate + H+ + 5 PRPP -> 13 CO + 6 PPi + 3 Nicotinate ribonucleotide in the cytosol. Nicotinate Nucleotide Pyrophosphate Phosphoribosyltransferase Carboxylating, encoded by tmc:LMI_2077.
- 3-Oxo-2-methylpropanoate + NAD + CoA <-> NADH + CO2 + Propionyl-CoA in the cytosol. 2-Methyl-3-oxopropanoate:NAD+ oxidoreductase (CoA-propanoylating) (EC 1.2.1.27), encoded by tmc:LMI_0141.
- NADH + H+ + Oxidized glutathione <-> NAD + 2 GSH in the cytosol. glutathione-disulfide reductase (EC 1.8.1.7), encoded by mzh:Mzhil_1631 or tmc:LMI_0604.
- Ethanol + Q <-> Acetaldehyde + QH2 in the cytosol. ethanol:quinone oxidoreductase (EC 1.1.5.5), encoded by buz:AYM40_24795.
- Base Q + tRNA guanine <-> tRNA queuine + Guanine in the cytosol. tRNA-guanine:queuine tRNA-ribosyltransferase (EC 2.4.2.29), encoded by psf:PSE_3210 or tmc:LMI_2833 or tmc:LMI_2330.
- D-Glucuronyl-N-acetyl-1,3-beta-D-galactosaminylproteoglycan + UDP-N-acetyl-D-galactosamine <-> N-Acetyl-beta-D-galactosaminyl-1,4-beta-D-glucuronyl-N-acetyl-1,3- beta-D-galactosaminylproteoglycan + UDP in the cytosol. Udp-N-Acetyl-D-Galactosamine:D-Glucuronyl-N-Acetyl-1,3-Beta-D-Galactosaminylproteoglycan Beta-1,4-N-Acetylgalactosaminyltransferase (EC 2.4.1.175), encoded by this:HZT40_01820.
- H2O + 2 NAD + L-Histidinol <-> 2 NADH + 3 H+ + L-Histidine in the cytosol. Histidinol dehydrogenase (EC 1.1.1.23), encoded by tmc:LMI_1938.
- NAD + 4-(Phosphonooxy)-threonine -> NADH + CO2 + 3-Amino-2-oxopropyl phosphate in the cytosol. 4-(phosphonooxy)threonine:NAD oxidoreductase (EC 1.1.1.262), encoded by rhj:HZY79_12550 or tmc:LMI_2868.
- Se-Methylselenocysteine + (5-L-Glutamyl)-peptide <-> 5-L-Glutamyl-Se-methylselenocysteine + Peptide in the cytosol. (5-L-Glutamyl)-Peptide:Se-Methylselenocysteine 5-Glutamyltransferase (EC 2.3.2.2), encoded by tmc:LMI_0302.
- Leukotriene C4 + H2O <-> LTD4 + 2-Aminoglutaric acid in the cytosol. gamma-glutamyltranspeptidase family protein (EC 2.3.2.2), encoded by tmc:LMI_0302.
- 2-Aminoglutaric acid + H+ + L-3-Cyanoalanine -> gamma-Glutamyl-3-aminopropiononitrile + H2O + CO2 in the cytosol. Gamma Glutamyl Beta Aminopropiononitrile Amidohydrolase, encoded by tmc:LMI_0302.
- 2-Dehydro-D-galactonate + NADP <-> 2,5-diketo-D-gluconate + NADPH + H+ in the cytosol. 2-dehydro-L-idonate:NADP+ 5-oxidoreductase (EC 1.1.1.274), encoded by afn:Acfer_0525.
- 2-Propyn-1-al + H2O + NAD <-> Propynoate + NADH + 2 H+ in the cytosol. 2-Propyn-1-al:NAD+ oxidoreductase (EC 1.2.1.3), encoded by tmc:LMI_1553.
- ADP + Phosphate + 3-Hydroxypropanoyl-CoA -> ATP + CoA + Hydracrylic acid in the cytosol. rxn02260 (EC 3.1.2.4, 6.2.1.-), encoded by ndv:NDEV_1639.
- S-Adenosyl-L-methionine + 2 S + Protein N6-(octanoyl)lysine <-> Protein N6-(lipoyl)lysine + L-Methionine + H+ + 5'-Deoxyadenosine in the cytosol. Protein N6 Octanoyl Lysine Sulfur Sulfurtransferase, encoded by tmc:LMI_2139.
- 0.005 Mn2+ + 0.005 Na+ + 0.005 Ca2+ + 0.005 K+ + 0.005 BIOT + 0.005 PAN + 0.005 Pyridoxol + 0.005 Folate + 0.005 Nicotinamide + 0.005 ABEE + 0.005 Riboflavin + 0.005 Thiamin + 0.005 Co2+ + 0.005 Mg + 0.005 Fe2+ + 0.005 Cl- + 0.005 Acetyl-CoA + 0.0005 CoA + 0.0005 FAD + 0.005 NAD + 0.005 NADH + 0.005 NADP + 0.005 NADPH + 0.005 ATP + 0.005 ADP + 0.5 Phosphate + 0.005 PPi + 0.005 GTP + 0.005 GDP -> Cofactor Pool in the cytosol. Cofactor Pool, no gene assigned.
- H+ + Glycerol-3-phosphate + Palmitoyl-CoA -> 1-hexadecanoyl-sn-glycerol 3-phosphate + CoA in the cytosol. Glycerol-3-Phosphate: Acyl-Coa Acyltransferase (16:0) (EC 2.3.1.15), no gene assigned.
- Palmitoyl-CoA + 1-hexadecanoyl-sn-glycerol 3-phosphate -> CoA + 1,2-dihexadecanoyl-sn-glycerol 3-phosphate in the cytosol. palmitoyl-1-acylglycerol-3-phosphate O-acyltransferase (EC 2.3.1.51), no gene assigned.
- 1,2-dihexadecanoyl-sn-glycerol 3-phosphate + CTP -> PPi + H+ + CDP-1,2-dihexadecanoylglycerol in the cytosol. CDP-diacylglycerol synthetase (n-C16:0) (EC 2.7.7.41), no gene assigned.
- CDP-1,2-dihexadecanoylglycerol + Glycerol-3-phosphate -> Phosphatidylglycerophosphate dihexadecanoyl + CMP in the cytosol. Phosphatidylglycerol synthase (n-C16:0) (EC 2.7.8.5), no gene assigned.
- H2O + 1,2-dihexadecanoyl-sn-glycerol 3-phosphate -> Phosphate + H+ + 1,2-Diacyl-sn-glycerol dihexadecanoyl in the cytosol. Phosphatidate phosphatase (n-C16:0) (EC 3.1.3.4), no gene assigned.
- 1,2-Diacyl-sn-glycerol dihexadecanoyl + UDP-glucose -> UDP + Monoglucosyl-1,2 dipalmitoylglycerol in the cytosol. palmitoyl-UDP-glucosyltransferase (monoglucosyl), no gene assigned.
- Monoglucosyl-1,2 dipalmitoylglycerol + UDP-glucose -> Diglucosyl-1,2 dipalmitoylglycerol + UDP in the cytosol. palmitoyl-UDP-glucosyltransferase (diglucosyl), no gene assigned.
- H2O + AIR -> 2 Formate + 4 H+ + 4-Amino-5-phosphomethyl-2-methylpyrimidine in the cytosol. 4-amino-2-methyl-5-phosphomethylpyrimidine synthetase, no gene assigned.
- dATP + 0.5 dCTP + TTP + 0.5 dGTP + 4 ATP + H2O -> DNA replication + 4 ADP + 4 Phosphate + PPi in the cytosol. DNA replication, no gene assigned.
- Glycerol-3-phosphate + Myristoyl-ACP -> ACP + 1-tetradecanoyl-sn-glycerol 3-phosphate in the cytosol. glycerol-3-phosphate acyltransferase (C14:0) (EC 2.3.1.15), no gene assigned.
- 1-tetradecanoyl-sn-glycerol 3-phosphate + H+ + Myristoyl-ACP -> 1,2-ditetradecanoyl-sn-glycerol 3-phosphate + ACP in the cytosol. 1-tetradecanoyl-sn-glycerol 3-phosphate O-acyltransferase (n-C14:0) (EC 2.3.1.51), no gene assigned.
- 1,2-ditetradecanoyl-sn-glycerol 3-phosphate + H2O -> 1,2-Diacyl-sn-glycerol ditetradecanoyl + Phosphate + H+ in the cytosol. Phosphatidate phosphatase (n-C14:0) (EC 3.1.3.4), no gene assigned.
- UDP-glucose + 1,2-Diacyl-sn-glycerol ditetradecanoyl -> UDP + Monoglucosyl-1,2 dimyristoylglycerol in the cytosol. myristoyl-UDP-glucosyltransferase (monoglucosyl), no gene assigned.
- Monoglucosyl-1,2 dimyristoylglycerol + UDP-glucose -> Diglucosyl-1,2 dimyristoylglycerol + UDP in the cytosol. myristoyl-UDP-glucosyltransferase (diglucosyl), no gene assigned.
- CTP + 1,2-ditetradecanoyl-sn-glycerol 3-phosphate -> CDP-1,2-ditetradecanoylglycerol + PPi + H+ in the cytosol. CDP-diacylglycerol synthetase (n-C14:0) (EC 2.7.7.41), no gene assigned.
- Glycerol-3-phosphate + CDP-1,2-ditetradecanoylglycerol -> Phosphatidylglycerophosphate ditetradecanoyl + CMP in the cytosol. Phosphatidylglycerol synthase (n-C14:0) (EC 2.7.8.5), no gene assigned.
- 0.5 CTP + 0.5 UTP + 2 ATP + 0.5 GTP + H2O -> RNA transcription + 2 ADP + 2 Phosphate + PPi in the cytosol. RNA transcription, no gene assigned.
- 3 H2O + 3 NADPH + Selenide -> 3 NADP + 10 H+ + Selenite in the cytosol. Hydrogen selenide:NADP+ oxidoreductase (EC 1.8.1.2), no gene assigned.
- ProtoporphyrinogenIX -> 6 H+ + Protoporphyrin in the cytosol. protoporphyrinogen oxidase anaerobic, no gene assigned.
- Holo-[carboxylase] + ATP + H2CO3 <-> Carboxybiotin-carboxyl-carrier protein + ADP + Phosphate + H+ in the cytosol. biotin carboxylase (EC 6.3.4.14), encoded by tmc:LMI_0803.
- Acetyl-CoA + Carboxybiotin-carboxyl-carrier protein <-> Malonyl-CoA + Holo-[carboxylase] in the cytosol. Acetyl-Coa Carboxylase (Biotin-Dependent) (EC 6.4.1.2), encoded by tmc:LMI_1541 or fus:HMPREF0409_01574 or tmc:LMI_2110.
- 14 NADPH + Acetyl-CoA + 20 H+ + 7 Malonyl-CoA -> 6 H2O + 14 NADP + 8 CoA + 7 CO2 + Palmitate in the cytosol. B-Ketoacyl Synthetase (Palmitate, N-C16:0), no gene assigned.

Genes: tmc:LMI_2326, bthl:BG87_117, tmc:LMI_0103, hhy:Halhy_4875, tmc:LMI_0100, rhj:HZY79_01585, tmc:LMI_0101, tmc:LMI_2656, tmc:LMI_2655, tmc:LMI_0908, mhc:MARHY3335, sok:D0B54_05340, eav:EH197_13965, tmc:LMI_0803, rsa:RSal33209_0845, tmc:LMI_2265, mfz:AOB57_009725, dat:HRM2_16600, esj:SJ05684_b55300, tmc:LMI_0388, tmc:LMI_0583, tmc:LMI_0013, tmc:LMI_1871, tmc:LMI_1562, lil:LA_0325, sca:SCA_2269, reh:H16_B1699, bme:BMEI1779, strf:ASR50_28020, tmc:LMI_0465, tmc:LMI_2296, tmc:LMI_2619, olo:ADJ70_08330, btf:YBT020_06015, strr:EKD16_20605, tmc:LMI_2803, dni:HX89_04425, thet:F1847_00260, ssr:SALIVB_1124, syi:SB49_04235, pei:H9L10_09515, sua:Saut_1873, pbh:AAW51_0027, gen:GM3709_169, rev:HUE57_12615, cvc:BKX93_14985, anb:ANA_C11942, tjr:TherJR_1765, oac:Oscil6304_3421, mbu:Mbur_2108, sesp:BN6_44170, maqu:Maq22A_c01810, mhor:MSHOH_2111, pod:PODO_20005, rbe:RBE_0973, mdh:AYM39_22340, chiz:HQ393_13125, sfu:Sfum_3257, dov:DSCO28_27300, gba:J421_2715, wri:WRi_002100, ges:VT84_33995, nde:NIDE0390, tmc:LMI_1541, fus:HMPREF0409_01574, tmc:LMI_2110, ag:CAA35093, aak:AA2016_0761, tmc:LMI_2871, pfla:Pflav_073950, tmc:LMI_3045, tmc:LMI_1359, tmc:LMI_2483, tmc:LMI_2907, tmc:LMI_3114, rub:GBA63_11955, barc:AOA65_1904, mka:MK0267, thg:TCELL_1277, barc:AOA65_1722, emi:Emin_1130, dat:HRM2_10850, tmc:LMI_1783, kst:KSMBR1_2007, nio:NITINOP_1277, brk:CWS35_01960, rpc:RPC_4017, glo:Glov_3271, alm:AO498_13515, tmc:LMI_1739, fph:Fphi_1863, tmc:LMI_2680, tmc:LMI_1076, aaj:BOQ57_14805, ceu:A7L45_16770, vne:CFK40_07075, mtu:Rv0806c, tmc:LMI_1074, mtho:MOTHE_c06240, drm:Dred_1895, ccur:IAR63_08595, tmc:LMI_1031, pecq:AD017_30410, bae:BATR1942_09090, taci:TDSAC_1224, tbd:Tbd_2360, tmc:LMI_2856, tmc:LMI_1478, tmc:LMI_1826, tmc:LMI_1479, tmc:LMI_1212, tmc:LMI_1213, tmc:LMI_1824, talb:FTW19_03295, bha:BH1825, tmc:LMI_1507, kna:B0W47_00965, eun:UMNK88_pEnt24, ote:Oter_4135, tmc:LMI_1168, tmc:LMI_2077, tmc:LMI_0141, mzh:Mzhil_1631, tmc:LMI_0604, tmc:LMI_0355, nba:CUN60_05185, buz:AYM40_24795, psf:PSE_3210, tmc:LMI_2833, tmc:LMI_2330, this:HZT40_01820, tmc:LMI_1938, vei:Veis_0353, lagg:B0E33_10030, tmc:LMI_0163, rhj:HZY79_12550, tmc:LMI_2868, tmc:LMI_0302, afn:Acfer_0525, fra:Francci3_4498, gme:Gmet_3430, tmc:LMI_1553, ndv:NDEV_1639, tmc:LMI_1326, tmc:LMI_2139